Reactions with no subsystem in Staphylococcus aureus subsp. aureus N315
Subsystem of Result_S_aureus_iSB619 (ankueken/SCC), a genome-scale metabolic model of Staphylococcus aureus subsp. aureus N315. It holds 229 reactions and 202 genes.

reaction | equation | compartment | EC | gene rule | PMID
ACOAD7: acyl-CoA dehydrogenase (hexadecanoyl-CoA) | NAD+ + Palmitoyl-CoA (n-C16:0CoA) → H+ + trans-Hexadec-2-enoyl-CoA + NADH | cytosol | 1.3.99.3 | SA2080 | -
ACPS1: acyl-carrier protein synthase | apoprotein + CoA → acyl carrier protein + H+ + Adenosine 3',5'-bisphosphate | cytosol | 2.7.8.7 | SA1875 | -
ADCL: 4-aminobenzoate synthase | 4-amino-4-deoxychorismate → 4-Aminobenzoate + H+ + Pyruvate | cytosol | 4.1.3.38 | SA0670 | -
DHPS2: dihydropteroate synthase | 4-Aminobenzoate + 6-hydroxymethyl-dihydropterin pyrophosphate → Dihydropteroate + Diphosphate | cytosol | 2.5.1.15 | SA0472 | -
DHFS: dihydrofolate synthase | ATP + Dihydropteroate + L-Glutamate → ADP + 7,8-Dihydrofolate + H+ + Phosphate | cytosol | 6.3.2.12 | SA1487 | -
DHFR: dihydrofolate reductase | 7,8-Dihydrofolate + H+ + NADPH → NADP+ + 5,6,7,8-Tetrahydrofolate | cytosol | 1.5.1.3 | SA1259 | -
AICART_rev: phosphoribosylaminoimidazolecarboxamide formyltransferase | 5-Formamido-1-(5-phospho-D-ribosyl)imidazole-4-carboxamide + 5,6,7,8-Tetrahydrofolate → 10-Formyltetrahydrofolate + 5-Amino-1-(5-Phospho-D-ribosyl)imidazole-4-carboxamide | cytosol | 2.1.2.3 | SA0925 | -
AICART: phosphoribosylaminoimidazolecarboxamide formyltransferase | 10-Formyltetrahydrofolate + 5-Amino-1-(5-Phospho-D-ribosyl)imidazole-4-carboxamide → 5-Formamido-1-(5-phospho-D-ribosyl)imidazole-4-carboxamide + 5,6,7,8-Tetrahydrofolate | cytosol | 2.1.2.3 | SA0925 | -
DHFR_rev: dihydrofolate reductase | NADP+ + 5,6,7,8-Tetrahydrofolate → 7,8-Dihydrofolate + H+ + NADPH | cytosol | 1.5.1.3 | SA1259 | -
FTHFL: formate-tetrahydrofolate ligase | ATP + Formate + 5,6,7,8-Tetrahydrofolate → 10-Formyltetrahydrofolate + ADP + Phosphate | cytosol | 6.3.4.3 | SA0915 | -
FTHFL_rev: formate-tetrahydrofolate ligase | 10-Formyltetrahydrofolate + ADP + Phosphate → ATP + Formate + 5,6,7,8-Tetrahydrofolate | cytosol | 6.3.4.3 | SA0915 | -
FORt3: formate transport out via proton antiport | Formate [cytosol] + H+ [extracellular space] → Formate [extracellular space] + H+ [cytosol] | several | - | SA0293 | -
FORt2: formate transport in via proton symport | Formate [extracellular space] + H+ [extracellular space] → Formate [cytosol] + H+ [cytosol] | several | - | SA0293 | -
GARFT_rev: phosphoribosylglycinamide formyltransferase | N2-Formyl-N1-(5-phospho-D-ribosyl)glycinamide + H+ + 5,6,7,8-Tetrahydrofolate → 10-Formyltetrahydrofolate + N1-(5-Phospho-D-ribosyl)glycinamide | cytosol | 2.1.2.2 | SA0924 | -
GARFT: phosphoribosylglycinamide formyltransferase | 10-Formyltetrahydrofolate + N1-(5-Phospho-D-ribosyl)glycinamide → N2-Formyl-N1-(5-phospho-D-ribosyl)glycinamide + H+ + 5,6,7,8-Tetrahydrofolate | cytosol | 2.1.2.2 | SA0924 | -
PRFGS: phosphoribosylformylglycinamidine synthase | ATP + N2-Formyl-N1-(5-phospho-D-ribosyl)glycinamide + L-Glutamine + H2O → ADP + 2-(Formamido)-N1-(5-phospho-D-ribosyl)acetamidine + L-Glutamate + H+ + Phosphate | cytosol | 6.3.5.3 | (SA0921) and (SA0920) and (SA0919) | -
PRAIS: phosphoribosylaminoimidazole synthase | ATP + 2-(Formamido)-N1-(5-phospho-D-ribosyl)acetamidine → ADP + 5-amino-1-(5-phospho-D-ribosyl)imidazole + 2 H+ + Phosphate | cytosol | 6.3.3.1 | SA0923 | -
ASPTA_rev: aspartate transaminase | L-Glutamate + Oxaloacetate → 2-Oxoglutarate + L-Aspartate | cytosol | 2.6.1.1 | SA1749 | -
ALATA_D: D-alanine transaminase | 2-Oxoglutarate + D-Alanine → D-Glutamate + Pyruvate | cytosol | 2.6.1.21 | SA1571 | -
ALATA_D_rev: D-alanine transaminase | D-Glutamate + Pyruvate → 2-Oxoglutarate + D-Alanine | cytosol | 2.6.1.21 | SA1571 | -
ASPTA: aspartate transaminase | 2-Oxoglutarate + L-Aspartate → L-Glutamate + Oxaloacetate | cytosol | 2.6.1.1 | SA1749 | -
GLUR_rev: glutamate racemase | L-Glutamate → D-Glutamate | cytosol | 5.1.1.3 | SA0997 | -
GLUR: glutamate racemase | D-Glutamate → L-Glutamate | cytosol | 5.1.1.3 | SA0997 | -
GLUTRS: Glutamyl-tRNA synthetase | ATP + L-Glutamate + tRNA (Glu) → AMP + L-Glutamyl-tRNA(Glu) + Diphosphate | cytosol | 6.1.1.17 | SA0486 | -
GLUTRR: glutamyl-tRNA reductase | L-Glutamyl-tRNA(Glu) + H+ + NADPH → L-Glutamate 1-semialdehyde + NADP+ + tRNA (Glu) | cytosol | 1.2.1.70 | SA1496 | -
HSTPT: histidinol-phosphate transaminase | L-Glutamate + 3-(Imidazol-4-yl)-2-oxopropyl phosphate → 2-Oxoglutarate + L-Histidinol phosphate | cytosol | 2.6.1.9 | SA0679 or SA2469 | -
ILETA: isoleucine transaminase | 2-Oxoglutarate + L-Isoleucine → (S)-3-Methyl-2-oxopentanoate + L-Glutamate | cytosol | 2.6.1.42 | SA0512 | -
ILETA_rev: isoleucine transaminase | (S)-3-Methyl-2-oxopentanoate + L-Glutamate → 2-Oxoglutarate + L-Isoleucine | cytosol | 2.6.1.42 | SA0512 | -
LEUTA: leucine transaminase | 2-Oxoglutarate + L-Leucine → 4-Methyl-2-oxopentanoate + L-Glutamate | cytosol | 2.6.1.6 | SA0512 | -
LEUTA_rev: leucine transaminase | 4-Methyl-2-oxopentanoate + L-Glutamate → 2-Oxoglutarate + L-Leucine | cytosol | 2.6.1.6 | SA0512 | -
TYRTA: tyrosine transaminase | 2-Oxoglutarate + L-Tyrosine → 3-(4-Hydroxyphenyl)pyruvate + L-Glutamate | cytosol | 2.6.1.5 | SA0679 or SA2469 | -
TYRTA_rev: tyrosine transaminase | 3-(4-Hydroxyphenyl)pyruvate + L-Glutamate → 2-Oxoglutarate + L-Tyrosine | cytosol | 2.6.1.5 | SA0679 or SA2469 | -
VALTA: valine transaminase | 2-Oxoglutarate + L-Valine → 3-Methyl-2-oxobutanoate + L-Glutamate | cytosol | 2.6.1.42 | SA0512 | -
OIVD2: 2-oxoisovalerate dehydrogenase (acylating; 3-methyl-2-oxobutanoate) | 3-Methyl-2-oxobutanoate + CoA + NAD+ → CO2 + Isobutyryl-CoA + NADH | cytosol | 1.2.1.25 | (SA1348) and (SA1346) and (SA1347) | -
VALTA_rev: valine transaminase | 3-Methyl-2-oxobutanoate + L-Glutamate → 2-Oxoglutarate + L-Valine | cytosol | 2.6.1.42 | SA0512 | -
biomass_SA_8a: SA biomass 8 without ions | 0.01 10-Formyltetrahydrofolate + 0.42 1,2-Daicylglycerol (Saureus) + 1.27 LL-2,6-Diaminoheptanedioate + 0.01 SA Free Fatty Acids + 1.22 N-Acetyl-D-glucosamine 1-phosphate + 0.38 N-Acetyl-D-glucosamine + 6.6 L-Alanine + 3.11 AMP + 3.88 L-Arginine + 4.48 L-Asparagine + 4.48 L-Aspartate + 20000 ATP + 2.51 Cardiolipin (Saureus) + 2.2 CMP + 0.79 L-Cysteine + 0.76 dAMP + 0.53 dCMP + 0.012068 Diglucosyl-diacylglycerol (SA) 2 + 0.6 dGMP + 0.73 dTMP + 0.01 FAD + 0.23 D-Glucosamine 1-phosphate + 5.3 Glucosyl Phosphoglycerol (SA) + 8.72 L-Glutamine + 9.68 L-Glutamate + 3.51 Glycine + 4.01 GMP + 20000 H2O + 0.01 Heme O + 1.45 L-Histidine + 4.06 L-Isoleucine + 5.21 L-Leucine + 5.45 L-Lysine + 1.94 L-Methionine + 0.01 5,10-Methylenetetrahydrofolate + 0.01 NAD+ + 0.01 NADP+ + 0.01 Phosphatidylalanine_SA2 + 0.89 Phosphatidylethanolamine (Saureus) + 2.31 Phosphatidylglycerol (Saureus) + 0.01 Phosphatidylglycine_SA2 + 3.33 L-Phenylalanine + 0.01 Phosphatidylleucine_SA2 + 0.15 Phosphatidyllysine_SA2 + 2.12 L-Proline + 0.01 Putrescine + 2.6 L-Serine + 0.01 Siroheme + 0.01 Spermidine + 2.86 minor teichoic acid (acetylgalactosamine glucose phosphate, n=30) + 0.01 5,6,7,8-Tetrahydrofolate + 0.01 Thiamin + 2.54 L-Threonine + 1.27 L-Tryptophan + 2.3 L-Tyrosine + 1.78 UDP-N-acetylmuramate + 2.39 UMP + 4.12 L-Valine → 20000 ADP + 20000 H+ + 20000 Phosphate | cytosol | - | - | -
ORNTAC: ornithine transacetylase | N2-Acetyl-L-ornithine + L-Glutamate → N-Acetyl-L-glutamate + Ornithine | cytosol | 2.3.1.35 | SA0177 | -
ORNTAC_rev: ornithine transacetylase | N-Acetyl-L-glutamate + Ornithine → N2-Acetyl-L-ornithine + L-Glutamate | cytosol | 2.3.1.35 | SA0177 | -
ARGORNt7: arginine/ornithine antiporter | L-Arginine [extracellular space] + Ornithine [cytosol] → L-Arginine [cytosol] + Ornithine [extracellular space] | several | - | SA2426 | -
ARGDr: arginine deiminase | L-Arginine + H2O → L-Citrulline + Ammonium | cytosol | 3.5.3.6 | SA2428 | -
ARGDr_rev: arginine deiminase | L-Citrulline + Ammonium → L-Arginine + H2O | cytosol | 3.5.3.6 | SA2428 | -
ARGN: arginase | L-Arginine + H2O → Ornithine + Urea | cytosol | 3.5.3.1 | SA1968 | -
OCBT: ornithine carbamoyltransferase | Carbamoyl phosphate + Ornithine → L-Citrulline + H+ + Phosphate | cytosol | 2.1.3.3 | (SA2427) or (SA1012) | -
ARGSSr: argininosuccinate synthase, reversible | L-Aspartate + ATP + L-Citrulline → AMP + N(omega)-(L-Arginino)succinate + H+ + Diphosphate | cytosol | 6.3.4.5 | SA0822 | -
ARGSL: argininosuccinate lyase | N(omega)-(L-Arginino)succinate → L-Arginine + Fumarate | cytosol | 4.3.2.1 | SA0821 | -
ARGORNt7_rev: arginine/ornithine antiporter | L-Arginine [cytosol] + Ornithine [extracellular space] → L-Arginine [extracellular space] + Ornithine [cytosol] | several | - | SA2426 | -
ORNCD: ornithine cyclodeaminase | Ornithine → Ammonium + L-Proline | cytosol | 4.3.1.12 | SA0113 | 11489875
ORNDC: Ornithine Decarboxylase | H+ + Ornithine → CO2 + Putrescine | cytosol | 4.1.1.17 | SA0439 | -
PTRCORNt7_rev: putrescine/ornithine antiporter | Ornithine [extracellular space] + Putrescine [cytosol] → Ornithine [cytosol] + Putrescine [extracellular space] | several | - | SA1270 | -
PTRCORNt7: putrescine/ornithine antiporter | Ornithine [cytosol] + Putrescine [extracellular space] → Ornithine [extracellular space] + Putrescine [cytosol] | several | - | SA1270 | -
ORNabc: ornithine transport via ABC system | ATP [cytosol] + H2O [cytosol] + Ornithine [extracellular space] → ADP [cytosol] + H+ [cytosol] + Ornithine [cytosol] + Phosphate [cytosol] | several | 3.6.3.21 | SA2202 and SA2200 and SA2201 | -
SPMS: spermidine synthase | S-Adenosylmethioninamine + Putrescine → 5-Methylthioadenosine + H+ + Spermidine | cytosol | 2.5.1.16 | - | -
ARGSL_rev: argininosuccinate lyase | L-Arginine + Fumarate → N(omega)-(L-Arginino)succinate | cytosol | 4.3.2.1 | SA0821 | -
ARGSSr_rev: argininosuccinate synthase, reversible | AMP + N(omega)-(L-Arginino)succinate + H+ + Diphosphate → L-Aspartate + ATP + L-Citrulline | cytosol | 6.3.4.5 | SA0822 | -
ASPCT: aspartate carbamoyltransferase | L-Aspartate + Carbamoyl phosphate → N-Carbamoyl-L-aspartate + H+ + Phosphate | cytosol | 2.1.3.2 | SA1043 | -
ASPKi: aspartate kinase, irreversible | L-Aspartate + ATP → 4-Phospho-L-aspartate + ADP | cytosol | 2.7.2.4 | (SA1163) or (SA1225) | -
OCBT_rev: ornithine carbamoyltransferase | L-Citrulline + H+ + Phosphate → Carbamoyl phosphate + Ornithine | cytosol | 2.1.3.3 | (SA2427) or (SA1012) | -
UREA: urease | H2O + 2 H+ + Urea → CO2 + 2 Ammonium | cytosol | 3.5.1.5 | (SA2083) and (SA2086) and (SA2084) and (SA2087) and (SA2088) and (SA2082) and (SA2085) | -
OIVD1r: 2-oxoisovalerate dehydrogenase (acylating; 4-methyl-2-oxopentaoate) | 4-Methyl-2-oxopentanoate + CoA + NAD+ → CO2 + Isovaleryl-CoA + NADH | cytosol | 1.2.1.25 | (SA1348) and (SA1346) and (SA1347) | -
OIVD1r_rev: 2-oxoisovalerate dehydrogenase (acylating; 4-methyl-2-oxopentaoate) | CO2 + Isovaleryl-CoA + NADH → 4-Methyl-2-oxopentanoate + CoA + NAD+ | cytosol | 1.2.1.25 | (SA1348) and (SA1346) and (SA1347) | -
OIVD3: 2-oxoisovalerate dehydrogenase (acylating; 3-methyl-2-oxopentanoate) | (S)-3-Methyl-2-oxopentanoate + CoA + NAD+ → 2-Methylbutanoyl-CoA + CO2 + NADH | cytosol | 1.2.1.25 | (SA1348) and (SA1346) and (SA1347) | -
KAS19SA: b-ketoacyl synthetase (Anteiso-C19:0) | 2-Methylbutanoyl-CoA + 20 H+ + 7 Malonyl-CoA + 14 NADPH → 7 CO2 + 8 CoA + Fatty Acid (Anteiso-C19:0) + 6 H2O + 14 NADP+ | cytosol | 2.3.1.41 | SA0842 and SA0843 | -
ALAR_rev: alanine racemase | D-Alanine → L-Alanine | cytosol | 5.1.1.1 | SA1874 or SA1231 | -
ALAR: alanine racemase | L-Alanine → D-Alanine | cytosol | 5.1.1.1 | SA1874 or SA1231 | -
TECA2S: glycerol techoic acid synthesis (D-ala, n=25) | N-Acetyl-D-glucosamine + 25 D-Alanine + 25 ATP + 25 CDPglycerol + UDP-N-acetyl-D-mannosamine → 25 AMP + 25 CMP + glycerol teichoic acid (n=25), unlinked, D-ala substituted + 26 H+ + 25 Diphosphate + UDP | cytosol | - | (SA0594) and (SA0244) and (SA0795) and (SA0793) and (SA0796) and (SA0595 or SA0243) and (SA0597) and (SA0593) and (SA0596) and (SA0522 or SA0523) and (SA0592) and (SA0794) | -
GLCPcom_SA: Glucosyl Phosphoglycerol Combination (SA) | 2 glycerol teichoic acid (n=25), unlinked, unsubstituted + 2 glycerol teichoic acid (n=25), unlinked, D-ala substituted + 2 glycerol teichoic acid (n=25), unlinked, glucose substituted → Glucosyl Phosphoglycerol (SA) | cytosol | - | - | -
ACHBS: 2-aceto-2-hydroxybutanoate synthase | 2-Oxobutanoate + H+ + Pyruvate → (S)-2-Aceto-2-hydroxybutanoate + CO2 | cytosol | 2.2.1.6 | (SA1860) and (SA1859 or SA2008) | -
DHDPS: dihydrodipicolinate synthase | L-Aspartate 4-semialdehyde + Pyruvate → 2,3-Dihydrodipicolinate + 2 H2O + H+ | cytosol | 4.2.1.52 | SA1227 | -
DHDPRy: dihydrodipicolinate reductase (NADPH) | 2,3-Dihydrodipicolinate + H+ + NADPH → NADP+ + 2,3,4,5-Tetrahydrodipicolinate | cytosol | 1.3.1.26 | SA1228 | -
THDPS: tetrahydrodipicolinate succinylase | H2O + Succinyl-CoA + 2,3,4,5-Tetrahydrodipicolinate → CoA + N-Succinyl-2-L-amino-6-oxoheptanedioate | cytosol | 2.3.1.117 | SA1229 | -
LDH_L_rev: L-lactate dehydrogenase | H+ + NADH + Pyruvate → L-Lactate + NAD+ | cytosol | 1.1.1.27 | (SA0232) or (SA2395) | -
LDH_L: L-lactate dehydrogenase | L-Lactate + NAD+ → H+ + NADH + Pyruvate | cytosol | 1.1.1.27 | (SA0232) or (SA2395) | -
PDH: pyruvate dehydrogenase | CoA + NAD+ + Pyruvate → Acetyl-CoA + CO2 + NADH | cytosol | 1.2.1, 1.2.1.51, 1.2.4.1 | (SA0946) and (SA0944) and (SA0945) | -
ACACT5r: acetyl-CoA C-acyltransferase (decanoyl-CoA) (r) | Acetyl-CoA + Decanoyl-CoA (n-C10:0CoA) → 3-Oxododecanoyl-CoA + CoA | cytosol | 2.3.1.16 | SA0223 or SA0534 | -
ACACT5r_rev: acetyl-CoA C-acyltransferase (decanoyl-CoA) (r) | 3-Oxododecanoyl-CoA + CoA → Acetyl-CoA + Decanoyl-CoA (n-C10:0CoA) | cytosol | 2.3.1.16 | SA0223 or SA0534 | -
ACACT6r: acetyl-CoA C-acyltransferase (dodecanoyl-CoA) (r) | Acetyl-CoA + Dodecanoyl-CoA (n-C12:0CoA) → 3-Oxotetradecanoyl-CoA + CoA | cytosol | 2.3.1.16 | SA0223 or SA0534 | -
ACACT6r_rev: acetyl-CoA C-acyltransferase (dodecanoyl-CoA) (r) | 3-Oxotetradecanoyl-CoA + CoA → Acetyl-CoA + Dodecanoyl-CoA (n-C12:0CoA) | cytosol | 2.3.1.16 | SA0223 or SA0534 | -
KAS2: b-ketoacyl synthetase (n-C14:0) | Acetyl-CoA + 17 H+ + 6 Malonyl-CoA + 12 NADPH → 6 CO2 + 7 CoA + 5 H2O + 12 NADP+ + tetradecanoate (n-C14:0) | cytosol | 2.3.1.41 | SA0842 and SA0843 | -
KAS20SA: b-ketoacyl synthetase (C20:0) | Acetyl-CoA + 26 H+ + 9 Malonyl-CoA + 18 NADPH → 9 CO2 + 10 CoA + Fatty Acid (C20:0) + 8 H2O + 18 NADP+ | cytosol | 2.3.1.41 | SA0842 and SA0843 | -
ACOAD5: acyl-CoA dehydrogenase (dodecanoyl-CoA) | Dodecanoyl-CoA (n-C12:0CoA) + NAD+ → trans-Dodec-2-enoyl-CoA + H+ + NADH | cytosol | 1.3.99.3 | SA2080 | -
ACOAD5_rev: acyl-CoA dehydrogenase (dodecanoyl-CoA) | trans-Dodec-2-enoyl-CoA + H+ + NADH → Dodecanoyl-CoA (n-C12:0CoA) + NAD+ | cytosol | 1.3.99.3 | SA2080 | -
ECOAH5_rev: 3-hydroxyacyl-CoA dehydratase (3-hydroxydodecanoyl-CoA) | trans-Dodec-2-enoyl-CoA + H2O → (S)-3-Hydroxydodecanoyl-CoA | cytosol | 4.2.1.17 | SA0224 | -
ECOAH5: 3-hydroxyacyl-CoA dehydratase (3-hydroxydodecanoyl-CoA) | (S)-3-Hydroxydodecanoyl-CoA → trans-Dodec-2-enoyl-CoA + H2O | cytosol | 4.2.1.17 | SA0224 | -
ACOAD4: acyl-CoA dehydrogenase (decanoyl-CoA) | Decanoyl-CoA (n-C10:0CoA) + NAD+ → trans-Dec-2-enoyl-CoA + H+ + NADH | cytosol | 1.3.99.3 | SA2080 | -
ACOAD4_rev: acyl-CoA dehydrogenase (decanoyl-CoA) | trans-Dec-2-enoyl-CoA + H+ + NADH → Decanoyl-CoA (n-C10:0CoA) + NAD+ | cytosol | 1.3.99.3 | SA2080 | -
POX: pyruvate oxidase | H2O + Pyruvate + Ubiquinone-8 → Acetate + CO2 + Ubiquinol-8 | cytosol | 1.2.2.2 | SA2327 | -
SERD_Lr_rev: L-serine deaminase (rev) | Ammonium + Pyruvate → L-Serine | cytosol | 4.3.1.17 | SA2319 and SA2318 | -
GHMT2: glycine hydroxymethyltransferase | L-Serine + 5,6,7,8-Tetrahydrofolate → Glycine + H2O + 5,10-Methylenetetrahydrofolate | cytosol | 2.1.2.1 | SA1915 | -
GCCa: glycine-cleavage complex | Glycine + H+ + Lipoylprotein → S-Aminomethyldihydrolipoylprotein + CO2 | cytosol | 1.4.4.2 | SA1366 and SA1365 | -
GCCb: glycine cleavage complex | S-Aminomethyldihydrolipoylprotein + 5,6,7,8-Tetrahydrofolate → Dihydrolipolprotein + 5,10-Methylenetetrahydrofolate + Ammonium | cytosol | 2.1.2.10 | (SA1367) and (SA0760) | -
MTHFD: methylenetetrahydrofolate dehydrogenase (NADP) | 5,10-Methylenetetrahydrofolate + NADP+ → 5,10-Methenyltetrahydrofolate + NADPH | cytosol | 1.5.1.5 | SA0915 | -
MTHFC: methenyltetrahydrofolate cyclohydrolase | H2O + 5,10-Methenyltetrahydrofolate → 10-Formyltetrahydrofolate + H+ | cytosol | 3.5.4.9 | SA1553 | -
MTHFC_rev: methenyltetrahydrofolate cyclohydrolase | 10-Formyltetrahydrofolate + H+ → H2O + 5,10-Methenyltetrahydrofolate | cytosol | 3.5.4.9 | SA1553 | -
MTHFD_rev: methylenetetrahydrofolate dehydrogenase (NADP) | 5,10-Methenyltetrahydrofolate + NADPH → 5,10-Methylenetetrahydrofolate + NADP+ | cytosol | 1.5.1.5 | SA0915 | -
TMDS: thymidylate synthase | dUMP + 5,10-Methylenetetrahydrofolate → 7,8-Dihydrofolate + dTMP | cytosol | 2.1.1.45 | (SA1260) or (SA0311) | -
THRAr_rev: Threonine Aldolase | Acetaldehyde + Glycine → L-Threonine | cytosol | 4.1.2.5 | SA1154 | -
THRAr: Threonine Aldolase | L-Threonine → Acetaldehyde + Glycine | cytosol | 4.1.2.5 | SA1154 | -
ALCD2x_rev: alcohol dehydrogenase (ethanol) | Acetaldehyde + H+ + NADH → Ethanol + NAD+ | cytosol | 1.1.1.1 | SA0562 | -
ALCD2x: alcohol dehydrogenase (ethanol) | Ethanol + NAD+ → Acetaldehyde + H+ + NADH | cytosol | 1.1.1.1 | SA0562 | -
SERD_Lr: L-serine deaminase (rev) | L-Serine → Ammonium + Pyruvate | cytosol | 4.3.1.17 | SA2319 and SA2318 | -
AGMT: agmatinase | Agmatine + H2O → Putrescine + Urea | cytosol | 3.5.3.11 | SA1968 | -
AKP1: alkaline phosphatase (Dihydroneopterin) | 2-Amino-4-hydroxy-6-(erythro-1,2,3-trihydroxypropyl)dihydropteridine triphosphate + 3 H2O → Dihydroneopterin + 2 H+ + 3 Phosphate | cytosol | 3.1.3.1 | SA2420 | -
DHNPA2: dihydroneopterin aldolase | Dihydroneopterin → 6-hydroxymethyl dihydropterin + Glycolaldehyde | cytosol | - | SA0473 | -
ATPM: ATP maintenance requirement | ATP + H2O → ADP + H+ + Phosphate | cytosol | 3.6.1.15, 3.6.1.3, 3.6.1.5 | - | -
CPPPGO: coproporphyrinogen oxidase (O2 required) | Coproporphyrinogen III + 2 H+ + O2 → 2 CO2 + 2 H2O + Protoporphyrinogen IX | cytosol | 1.3.3.3 | SA1412 | -
CTPS1: CTP synthase (NH3) | ATP + Ammonium + UTP → ADP + CTP + 2 H+ + Phosphate | cytosol | 6.3.4.2 | SA1929 | -
CYTBD: cytochrome oxidase bd (ubiquinol-8: 2 protons) | 2 H+ [cytosol] + 0.5 O2 [cytosol] + Ubiquinol-8 [cytosol] → H2O [cytosol] + 2 H+ [extracellular space] + Ubiquinone-8 [cytosol] | several | - | (SA0913) and (SA0910) and (SA0911) and (SA0937) and (SA0912) and (SA0938) | -
DAGK_SA: Diacylglycerol kinase | 0.02 1,2-Daicylglycerol (Saureus) + ATP → ADP + H+ + 0.02 phosphatidate (Saureus) | cytosol | 2.7.1.107 | SA1398 | -
DAPDC: diaminopimelate decarboxylase | meso-2,6-Diaminoheptanedioate + H+ → CO2 + L-Lysine | cytosol | 4.1.1.20 | (SA1232) or (SA0119) | -
DHAD1: dihydroxy-acid dehydratase (2,3-dihydroxy-3-methylbutanoate) | (R)-2,3-Dihydroxy-3-methylbutanoate → 3-Methyl-2-oxobutanoate + H2O | cytosol | 4.2.1.9 | SA1858 | -
DHORD5: dihydroorotic acid (menaquinone-8) | (S)-Dihydroorotate + Menaquinone 8 → Menaquinol 8 + Orotate | cytosol | 1.3.3.1 | SA2375 | -
DHPPDA: diaminohydroxyphosphoribosylaminopyrimidine deaminase | 2,5-Diamino-6-hydroxy-4-(5'-phosphoribosylamino)-pyrimidine + H2O + H+ → 5-Amino-6-(5'-phosphoribosylamino)uracil + Ammonium | cytosol | 3.5.4.26 | SA1589 | -
DNTPPA: Dihydroneopterin triphosphate pyrophosphatase | 2-Amino-4-hydroxy-6-(erythro-1,2,3-trihydroxypropyl)dihydropteridine triphosphate + H2O → Dihydroneopterin monophosphate + H+ + Diphosphate | cytosol | 3.6.1.67 | SA1313 | -
DNMPPA: Dihydroneopterin monophosphate dephosphorylase | Dihydroneopterin monophosphate + H2O → Dihydroneopterin + Phosphate | cytosol | 3.6.1, 3.6.1.- | SA1313 | -
FE2abc: iron (II) transport via ABC system | ATP [cytosol] + Fe2+ [extracellular space] + H2O [cytosol] → ADP [cytosol] + Fe2+ [cytosol] + H+ [cytosol] + Phosphate [cytosol] | several | - | SA2337 or SA2369 | -
FCLT: Ferrochelatase | Fe2+ + Protoporphyrin → 2 H+ + Protoheme | cytosol | 4.99.1.1 | SA1651 | -
SHCHF: sirohydrochlorin ferrochelatase | Fe2+ + sirohydrochlorin → 3 H+ + Siroheme | cytosol | 4.99.1.4 | SA2412 | -
H2Ot: H2O transport via diffusion | H2O [extracellular space] → H2O [cytosol] | several | - | - | -
H2Ot_rev: H2O transport via diffusion | H2O [cytosol] → H2O [extracellular space] | several | - | - | -
HCO3E: HCO3 equilibration reaction | CO2 + H2O → H+ + Bicarbonate | cytosol | 4.2.1.1 | SA2287 | -
CBPS: carbamoyl-phosphate synthase (glutamine-hydrolysing) | 2 ATP + L-Glutamine + H2O + Bicarbonate → 2 ADP + Carbamoyl phosphate + L-Glutamate + 2 H+ + Phosphate | cytosol | 6.3.5.5 | SA1046 and SA1045 | -
HCO3E_rev: HCO3 equilibration reaction | H+ + Bicarbonate → CO2 + H2O | cytosol | 4.2.1.1 | SA2287 | -
HEX7: hexokinase (D-fructose:ATP) | ATP + D-Fructose → ADP + D-Fructose 6-phosphate + H+ | cytosol | 2.7.1.1 | SA1845 | -
GF6PTA: glutamine-fructose-6-phosphate transaminase | D-Fructose 6-phosphate + L-Glutamine → D-Glucosamine 6-phosphate + L-Glutamate | cytosol | 2.6.1.16 | SA1959 | -
PFK: phosphofructokinase | ATP + D-Fructose 6-phosphate → ADP + D-Fructose 1,6-bisphosphate + H+ | cytosol | 2.7.1.11 | SA1521 | -
FBA: fructose-bisphosphate aldolase | D-Fructose 1,6-bisphosphate → Dihydroxyacetone phosphate + Glyceraldehyde 3-phosphate | cytosol | 4.1.2.13 | (SA1927) or (SA2399) | -
FBA_rev: fructose-bisphosphate aldolase | Dihydroxyacetone phosphate + Glyceraldehyde 3-phosphate → D-Fructose 1,6-bisphosphate | cytosol | 4.1.2.13 | (SA1927) or (SA2399) | -
FBP: fructose-bisphosphatase | D-Fructose 1,6-bisphosphate + H2O → D-Fructose 6-phosphate + Phosphate | cytosol | 3.1.3.11 | SA2304 | -
PGI_rev: glucose-6-phosphate isomerase | D-Fructose 6-phosphate → D-Glucose 6-phosphate | cytosol | 5.3.1.9 | SA0823 | -
PGI: glucose-6-phosphate isomerase | D-Glucose 6-phosphate → D-Fructose 6-phosphate | cytosol | 5.3.1.9 | SA0823 | -
TALA_rev: transaldolase | D-Erythrose 4-phosphate + D-Fructose 6-phosphate → Glyceraldehyde 3-phosphate + Sedoheptulose 7-phosphate | cytosol | 2.2.1.2 | SA1599 | -
GAPD: glyceraldehyde-3-phosphate dehydrogenase | Glyceraldehyde 3-phosphate + NAD+ + Phosphate → 3-Phospho-D-glyceroyl phosphate + H+ + NADH | cytosol | 1.2.1.12 | (SA0727) or (SA1510) | -
GAPD_rev: glyceraldehyde-3-phosphate dehydrogenase | 3-Phospho-D-glyceroyl phosphate + H+ + NADH → Glyceraldehyde 3-phosphate + NAD+ + Phosphate | cytosol | 1.2.1.12 | (SA0727) or (SA1510) | -
TALA: transaldolase | Glyceraldehyde 3-phosphate + Sedoheptulose 7-phosphate → D-Erythrose 4-phosphate + D-Fructose 6-phosphate | cytosol | 2.2.1.2 | SA1599 | -
TKT2: transketolase | D-Erythrose 4-phosphate + D-Xylulose 5-phosphate → D-Fructose 6-phosphate + Glyceraldehyde 3-phosphate | cytosol | 2.2.1.1 | SA1177 | -
TKT2_rev: transketolase | D-Fructose 6-phosphate + Glyceraldehyde 3-phosphate → D-Erythrose 4-phosphate + D-Xylulose 5-phosphate | cytosol | 2.2.1.1 | SA1177 | -
RPE_rev: ribulose 5-phosphate 3-epimerase | D-Xylulose 5-phosphate → D-Ribulose 5-phosphate | cytosol | 5.1.3.1 | SA1065 | -
RPE: ribulose 5-phosphate 3-epimerase | D-Ribulose 5-phosphate → D-Xylulose 5-phosphate | cytosol | 5.1.3.1 | SA1065 | -
RPI_rev: ribose-5-phosphate isomerase | D-Ribulose 5-phosphate → alpha-D-Ribose 5-phosphate | cytosol | 5.3.1.6 | SA2127 | -
PRPPS: phosphoribosylpyrophosphate synthetase | ATP + alpha-D-Ribose 5-phosphate → AMP + H+ + 5-Phospho-alpha-D-ribose 1-diphosphate | cytosol | 2.7.6.1 | SA0458 | -
PRPPS_rev: phosphoribosylpyrophosphate synthetase | AMP + H+ + 5-Phospho-alpha-D-ribose 1-diphosphate → ATP + alpha-D-Ribose 5-phosphate | cytosol | 2.7.6.1 | SA0458 | -
RPI: ribose-5-phosphate isomerase | alpha-D-Ribose 5-phosphate → D-Ribulose 5-phosphate | cytosol | 5.3.1.6 | SA2127 | -
TGBPA_rev: Tagatose-bisphosphate aldolase | Dihydroxyacetone phosphate + Glyceraldehyde 3-phosphate → D-Tagatose 1,6-biphosphate | cytosol | 4.1.2.40 | SA1994 | -
TGBPA: Tagatose-bisphosphate aldolase | D-Tagatose 1,6-biphosphate → Dihydroxyacetone phosphate + Glyceraldehyde 3-phosphate | cytosol | 4.1.2.40 | SA1994 | -
G3PD2_rev: glycerol-3-phosphate dehydrogenase (NADP) | Dihydroxyacetone phosphate + H+ + NADPH → Glycerol 3-phosphate + NADP+ | cytosol | 1.1.1.94 | SA1306 | -
G3PD2: glycerol-3-phosphate dehydrogenase (NADP) | Glycerol 3-phosphate + NADP+ → Dihydroxyacetone phosphate + H+ + NADPH | cytosol | 1.1.1.94 | SA1306 | -
TPI: triose-phosphate isomerase | Dihydroxyacetone phosphate → Glyceraldehyde 3-phosphate | cytosol | 5.3.1.1 | SA0729 | -
TPI_rev: triose-phosphate isomerase | Glyceraldehyde 3-phosphate → Dihydroxyacetone phosphate | cytosol | 5.3.1.1 | SA0729 | -
G3PD5: glycerol-3-phosphate dehydrogenase (ubiquinone-8) | Glycerol 3-phosphate + Ubiquinone-8 → Dihydroxyacetone phosphate + Ubiquinol-8 | cytosol | 1.1.99.5 | SA1142 | -
PGSA_SA: Phosphatidylglycerol synthase (Saureus) | 0.02 CDPdiacylglycerol (Saureus) + Glycerol 3-phosphate → CMP + H+ + 0.02 Phosphatidylglycerophosphate (Saureus) | cytosol | 2.7.8.5 | SA1126 | -
PGPP_SA: Phosphatidylglycerol phosphate phosphatase (Saureus) | H2O + 0.02 Phosphatidylglycerophosphate (Saureus) → 0.02 Phosphatidylglycerol (Saureus) + Phosphate | cytosol | 3.1.3.27 | SA1250 | -
CLPNS_SA: Cardiolipin Synthase (Saureus) | 0.04 Phosphatidylglycerol (Saureus) → 0.02 Cardiolipin (Saureus) + Glycerol | cytosol | - | SA1891 or SA1155 | -
CLPNS_SA_rev: Cardiolipin Synthase (Saureus) | 0.02 Cardiolipin (Saureus) + Glycerol → 0.04 Phosphatidylglycerol (Saureus) | cytosol | - | SA1891 or SA1155 | -
GLYCt: glycerol transport via channel | Glycerol [cytosol] → Glycerol [extracellular space] | several | - | SA1140 | -
GLYCt_rev: glycerol transport via channel | Glycerol [extracellular space] → Glycerol [cytosol] | several | - | SA1140 | -
PGSA_SA_rev: Phosphatidylglycerol synthase (Saureus) | CMP + H+ + 0.02 Phosphatidylglycerophosphate (Saureus) → 0.02 CDPdiacylglycerol (Saureus) + Glycerol 3-phosphate | cytosol | 2.7.8.5 | SA1126 | -
PGK_rev: phosphoglycerate kinase | 3-Phospho-D-glyceroyl phosphate + ADP → 3-Phospho-D-glycerate + ATP | cytosol | 2.7.2.3 | SA0728 | -
PGK: phosphoglycerate kinase | 3-Phospho-D-glycerate + ATP → 3-Phospho-D-glyceroyl phosphate + ADP | cytosol | 2.7.2.3 | SA0728 | -
PGM_rev: phosphoglycerate mutase | 3-Phospho-D-glycerate → D-Glycerate 2-phosphate | cytosol | 5.4.2.1 | SA0730 or SA0361 or SA2204 | -
ENO: enolase | D-Glycerate 2-phosphate → H2O + Phosphoenolpyruvate | cytosol | 4.2.1.11 | SA0731 | -
ENO_rev: enolase | H2O + Phosphoenolpyruvate → D-Glycerate 2-phosphate | cytosol | 4.2.1.11 | SA0731 | -
PGM: phosphoglycerate mutase | D-Glycerate 2-phosphate → 3-Phospho-D-glycerate | cytosol | 5.4.2.1 | SA0730 or SA0361 or SA2204 | -
PYK: pyruvate kinase | ADP + H+ + Phosphoenolpyruvate → ATP + Pyruvate | cytosol | 2.7.1.40 | SA1520 | -
PGMT_rev: phosphoglucomutase | D-Glucose 6-phosphate → D-Glucose 1-phosphate | cytosol | 5.4.2.2 | SA1965 | -
GALUi: UTP-glucose-1-phosphate uridylyltransferase (irreversible) | D-Glucose 1-phosphate + H+ + UTP → Diphosphate + UDPglucose | cytosol | 2.7.7.9 | SA2288 | -
TECA3S: glycerol teichoic acid synthesis (n=25, glucose sub) | N-Acetyl-D-glucosamine + 25 CDPglycerol + UDP-N-acetyl-D-mannosamine + 25 UDPglucose → 25 CMP + glycerol teichoic acid (n=25), unlinked, glucose substituted + 51 H+ + 26 UDP | cytosol | - | (SA0593) and (SA0594) and (SA0596) and (SA0244) and (SA0523 or SA0522) and (SA0595 or SA0243) and (SA0592) and (SA0597) | -
TECA4S: minor teichoic acid synthesis (n=30) | 30 H2O + 30 UDP-N-acetyl-D-galactosamine + 30 UDPglucose → 60 H+ + minor teichoic acid (acetylgalactosamine glucose phosphate, n=30) + 30 UDP + 30 UMP | cytosol | - | (SA0594) and (SA0244) and (SA0595 or SA0243) and (SA0597) and (SA0593) and (SA0596) and (SA0522 or SA0523) and (SA0592) | -
PGMT: phosphoglucomutase | D-Glucose 1-phosphate → D-Glucose 6-phosphate | cytosol | 5.4.2.2 | SA1965 | -
HMBS: hydroxymethylbilane synthase | H2O + 4 Porphobilinogen → Hydroxymethylbilane + 4 Ammonium | cytosol | 4.3.1.8 | SA1494 | -
MALT: alpha-glucosidase | H2O + Maltose → 2 D-Glucose | cytosol | 3.2.1.20 | SA1338 | -
HEX1: hexokinase (D-glucose:ATP) | ATP + D-Glucose → ADP + D-Glucose 6-phosphate + H+ | cytosol | 2.7.1.1 | SA1377 | -
MDH2: Malate dehydrogenase (ubiquinone 8 as acceptor) | L-Malate + Ubiquinone-8 → Oxaloacetate + Ubiquinol-8 | cytosol | 1.1.99.16 | SA2155 | -
NADH5: NADH dehydrogenase (ubiquinone-8 ) | H+ + NADH + Ubiquinone-8 → NAD+ + Ubiquinol-8 | cytosol | 1.6.5.3 | SA0813 and SA1598 and SA0799 and SA0802 and SA0411 and SA0578 | -
NADH6: NADH dehydrogenase (ubiquinone-8 & 3.5 protons) | 4.5 H+ [cytosol] + NADH [cytosol] + Ubiquinone-8 [cytosol] → 3.5 H+ [extracellular space] + NAD+ [cytosol] + Ubiquinol-8 [cytosol] | several | 1.6.5.3 | SA0813 and SA1598 and SA0799 and SA0802 and SA0411 and SA0578 | -
NADK: NAD kinase | ATP + NAD+ → ADP + H+ + NADP+ | cytosol | 2.7.1.23 | SA0865 | -
NADS1: NAD synthase (nh3) | ATP + Deamino-NAD+ + Ammonium → AMP + H+ + NAD+ + Diphosphate | cytosol | 6.3.1.5 | SA1728 | -
NNAM: nicotinamidase | H2O + Nicotinamide → Nicotinate + Ammonium | cytosol | 3.5.1.19 | SA1734 | -
NO3R1: Nitrate reductase (Ubiquinol-8) | 2 H+ [cytosol] + Nitrate [cytosol] + Ubiquinol-8 [cytosol] → H2O [cytosol] + 2 H+ [extracellular space] + Nitrite [cytosol] + Ubiquinone-8 [cytosol] | several | 1.7.99.4 | (SA2185) and (SA2183) and (SA2184) and (SA2182) | -
NO2t2r_rev: nitrite transport in via proton symport, reversible | H+ [cytosol] + Nitrite [cytosol] → H+ [extracellular space] + Nitrite [extracellular space] | several | - | SA0293 | -
NO2t2r: nitrite transport in via proton symport, reversible | H+ [extracellular space] + Nitrite [extracellular space] → H+ [cytosol] + Nitrite [cytosol] | several | - | SA0293 | -
PFK_2: Phosphofructokinase | ATP + D-Tagatose 6-phosphate → ADP + H+ + D-Tagatose 1,6-biphosphate | cytosol | 2.7.1.11 | SA1995 | -
PPA: inorganic diphosphatase | H2O + Diphosphate → H+ + 2 Phosphate | cytosol | 3.6.1.1 | SA1735 | -
PRAMPC: phosphoribosyl-AMP cyclohydrolase | H2O + 1-(5-Phosphoribosyl)-AMP → 1-(5-Phosphoribosyl)-5-[(5-phosphoribosylamino)methylideneamino]imidazole-4-carboxamide | cytosol | 3.5.4.19 | SA2464 | -
PRMICIi: 1-(5-phosphoribosyl)-5-[(5-phosphoribosylamino)methylideneamino)imidazole-4-carboxamide isomerase (irreversible) | 1-(5-Phosphoribosyl)-5-[(5-phosphoribosylamino)methylideneamino]imidazole-4-carboxamide → 5-[(5-phospho-1-deoxyribulos-1-ylamino)methylideneamino]-1-(5-phosphoribosyl)imidazole-4-carboxamide | cytosol | 5.3.1.16 | SA2466 | -
IG3PS: Imidazole-glycerol-3-phosphate synthase | L-Glutamine + 5-[(5-phospho-1-deoxyribulos-1-ylamino)methylideneamino]-1-(5-phosphoribosyl)imidazole-4-carboxamide → 5-Amino-1-(5-Phospho-D-ribosyl)imidazole-4-carboxamide + D-erythro-1-(Imidazol-4-yl)glycerol 3-phosphate + L-Glutamate + H+ | cytosol | 2.4.2.-, 4.1.3.-, 4.3.2. | (SA2465) and (SA2467) | -
IGPDH: imidazoleglycerol-phosphate dehydratase | D-erythro-1-(Imidazol-4-yl)glycerol 3-phosphate → H2O + 3-(Imidazol-4-yl)-2-oxopropyl phosphate | cytosol | 4.2.1.19 | SA2468 | -
SA_free_FA: Free Fatty Acid composition for SA | 7.7 Fatty acid (Iso-C17:0) + 18.1 Fatty acid (Anteiso-C17:0) + 19.3 Fatty acid (Iso-C15:0) + 32.7 Fatty acid (Anteiso-C15:0) + 4.7 Fatty acid (iso-C16:0) + 10.1 Hexadecanoate (n-C16:0) → SA Free Fatty Acids | cytosol | - | - | -
SHCHD2: sirohydrochlorin dehydrogenase (NAD) | dihydrosirohydrochlorin + NAD+ → H+ + NADH + sirohydrochlorin | cytosol | 1.3.1.76 | SA2412 | -
SUCD4: succinate dehyrdogenase | FADH2 + Ubiquinone-8 → FAD + Ubiquinol-8 | cytosol | - | (SA0996) and (SA0995) and (SA0994) | -
SUCD4_rev: succinate dehyrdogenase | FAD + Ubiquinol-8 → FADH2 + Ubiquinone-8 | cytosol | - | (SA0996) and (SA0995) and (SA0994) | -
UAGDP: UDP-N-acetylglucosamine diphosphorylase | N-Acetyl-D-glucosamine 1-phosphate + H+ + UTP → Diphosphate + UDP-N-acetyl-D-glucosamine | cytosol | 2.7.7.23 | (SA1974) or (SA0457) | -
TAGO: Tag O reaction for initiation of teichoic acid | 2 H2O + UDP-N-acetyl-D-glucosamine → N-Acetyl-D-glucosamine + 2 H+ + Phosphate + UMP | cytosol | - | - | -
TECA1S: glycerol teichoic acid synthesis (no sub, n=25) | N-Acetyl-D-glucosamine + 25 CDPglycerol + UDP-N-acetyl-D-mannosamine → 25 CMP + glycerol teichoic acid (n=25), unlinked, unsubstituted + 26 H+ + UDP | cytosol | - | (SA0594) and (SA0593) and (SA0596) and (SA0244) and (SA0522 or SA0523) and (SA0595 or SA0243) and (SA0592) and (SA0597) | -
UAG2E: UDP-N-acetylglucosamine 2-epimerase | UDP-N-acetyl-D-glucosamine → UDP-N-acetyl-D-mannosamine | cytosol | 5.1.3.14 | (SA1913) or (SA0150 or SA0159) | -
UAG2E_rev: UDP-N-acetylglucosamine 2-epimerase | UDP-N-acetyl-D-mannosamine → UDP-N-acetyl-D-glucosamine | cytosol | 5.1.3.14 | (SA1913) or (SA0150 or SA0159) | -
UAG2EMA: UDP-N-acetyl-D-glucosamine 2-epimerase (Hydrolysis) | H2O + UDP-N-acetyl-D-glucosamine → N-Acetyl-D-mannosamine + H+ + UDP | cytosol | 5.1.3.14 | (SA1913) or (SA0150 or SA0159) | -
UAG2EMA_rev: UDP-N-acetyl-D-glucosamine 2-epimerase (Hydrolysis) | N-Acetyl-D-mannosamine + H+ + UDP → H2O + UDP-N-acetyl-D-glucosamine | cytosol | 5.1.3.14 | (SA1913) or (SA0150 or SA0159) | -
UAG4Ei: UDP-N-acetylglucosamine 4-epimerase | UDP-N-acetyl-D-glucosamine → UDP-N-acetyl-D-galactosamine | cytosol | 5.1.3.7 | - | -
ADMDCr: Adenosylmethionine decarboxylase | S-Adenosyl-L-methionine + H+ → S-Adenosylmethioninamine + CO2 | cytosol | 4.1.1.50 | - | -
ADMDCr_rev: Adenosylmethionine decarboxylase | S-Adenosylmethioninamine + CO2 → S-Adenosyl-L-methionine + H+ | cytosol | 4.1.1.50 | - | -
AMANAPEr: N-acetylmannosamine 6-phosphate epimerase | N-Acetyl-D-mannosamine 6-phosphate → N-Acetyl-D-glucosamine 6-phosphate | cytosol | 5.1.3.9 | SA0307 | -
AMANAPEr_rev: N-acetylmannosamine 6-phosphate epimerase | N-Acetyl-D-glucosamine 6-phosphate → N-Acetyl-D-mannosamine 6-phosphate | cytosol | 5.1.3.9 | SA0307 | -
CYSTL: cystathionine b-lyase | L-Cystathionine + H2O → L-Homocysteine + Ammonium + Pyruvate | cytosol | 4.4.1.8 | SA0346 | -
METS: methionine synthase | 5-Methyltetrahydrofolate + L-Homocysteine → H+ + L-Methionine + 5,6,7,8-Tetrahydrofolate | cytosol | 2.1.1.13 | (SA0344) and (SA0345) | -
METAT: methionine adenosyltransferase | ATP + H2O + L-Methionine → S-Adenosyl-L-methionine + Phosphate + Diphosphate | cytosol | 2.5.1.6 | SA1608 | -
DCMPDA: dCMP deaminase | dCMP + H2O + H+ → dUMP + Ammonium | cytosol | 3.5.4.12 | SA1417 | -
DCMPDA_rev: dCMP deaminase | dUMP + Ammonium → dCMP + H2O + H+ | cytosol | 3.5.4.12 | SA1417 | -
DGK1: deoxyguanylate kinase (dGMP:ATP) | ATP + dGMP → ADP + dGDP | cytosol | 2.7.4.8 | SA1052 | -
DGK1_rev: deoxyguanylate kinase (dGMP:ATP) | ADP + dGDP → ATP + dGMP | cytosol | 2.7.4.8 | SA1052 | -
ECOAH1: 3-hydroxyacyl-CoA dehydratase (3-hydroxybutanoyl-CoA) | (S)-3-Hydroxybutanoyl-CoA → Crotonoyl-CoA + H2O | cytosol | 4.2.1.17 | SA0224 | -
ECOAH1_rev: 3-hydroxyacyl-CoA dehydratase (3-hydroxybutanoyl-CoA) | Crotonoyl-CoA + H2O → (S)-3-Hydroxybutanoyl-CoA | cytosol | 4.2.1.17 | SA0224 | -
HACD1_rev: 3-hydroxyacyl-CoA dehydrogenase (acetoacetyl-CoA) | (S)-3-Hydroxybutanoyl-CoA + NAD+ → Acetoacetyl-CoA + H+ + NADH | cytosol | 1.1.1.35 | SA0224 | -
HACD1: 3-hydroxyacyl-CoA dehydrogenase (acetoacetyl-CoA) | Acetoacetyl-CoA + H+ + NADH → (S)-3-Hydroxybutanoyl-CoA + NAD+ | cytosol | 1.1.1.35 | SA0224 | -
FLDO: NAD(P)H-flavin oxidoreductase | Reduced FMN + NADP+ → FMN + H+ + NADPH | cytosol | - | SA0328 or SA0518 | -
FMNRx: FMN reductase | FMN + H+ + NADH → Reduced FMN + NAD+ | cytosol | 1.5.1.-, 1.5.1.36, 1.5.1.39 | SA0817 | -
GLCNt2r: D-gluconate transport via proton symport, reversible | D-Gluconate [extracellular space] + H+ [extracellular space] → D-Gluconate [cytosol] + H+ [cytosol] | several | - | SA2293 | -
GLCNt2r_rev: D-gluconate transport via proton symport, reversible | D-Gluconate [cytosol] + H+ [cytosol] → D-Gluconate [extracellular space] + H+ [extracellular space] | several | - | SA2293 | -
GNK: gluconokinase | ATP + D-Gluconate → 6-Phospho-D-gluconate + ADP + H+ | cytosol | 2.7.1.12 | SA2294 | -
HSDy: homoserine dehydrogenase (NADPH) | L-Homoserine + NADP+ → L-Aspartate 4-semialdehyde + H+ + NADPH | cytosol | 1.1.1.3 | SA1164 | -
HSDy_rev: homoserine dehydrogenase (NADPH) | L-Aspartate 4-semialdehyde + H+ + NADPH → L-Homoserine + NADP+ | cytosol | 1.1.1.3 | SA1164 | -
HSK: homoserine kinase | ATP + L-Homoserine → ADP + H+ + O-Phospho-L-homoserine | cytosol | 2.7.1.39 | SA1166 | -
THRS: threonine synthase | H2O + O-Phospho-L-homoserine → Phosphate + L-Threonine | cytosol | 4.2.3.1 | SA1165 | -
PDHcr: Pyruvate dehydrogenase (dihydrolipoamide dehydrogenase) reversible | Dihydrolipoamide + NAD+ → H+ + Lipoamide + NADH | cytosol | 1.8.1.4 | SA1349 or SA0946 | -
PDHcr_rev: Pyruvate dehydrogenase (dihydrolipoamide dehydrogenase) reversible | H+ + Lipoamide + NADH → Dihydrolipoamide + NAD+ | cytosol | 1.8.1.4 | SA1349 or SA0946 | -
RNTR4: ribonucleoside-triphosphate reductase (UTP) | Reduced thioredoxin + UTP → dUTP + H2O + Oxidized thioredoxin | cytosol | 1.17.4.2 | SA2410 | -
TRDR: thioredoxin reductase (NADPH) | H+ + NADPH + Oxidized thioredoxin → NADP+ + Reduced thioredoxin | cytosol | 1.8.1.9 | SA2162 or SA0719 | -
SHSL1: O-succinylhomoserine lyase (L-cysteine) | L-Cysteine + O-Succinyl-L-homoserine → L-Cystathionine + H+ + Succinate | cytosol | 4.2.99.9 | SA0347 | -
SHSL4r_rev: O-succinylhomoserine lyase (elimination), reversible | 2-Oxobutanoate + H+ + Ammonium + Succinate → H2O + O-Succinyl-L-homoserine | cytosol | 4.2.99.9 | SA0419 | -
SHSL4r: O-succinylhomoserine lyase (elimination), reversible | H2O + O-Succinyl-L-homoserine → 2-Oxobutanoate + H+ + Ammonium + Succinate | cytosol | 4.2.99.9 | SA0419 | -

Genes: SA0223, SA0534, SA1860, SA1859, SA2008, SA2080, SA1875, SA0670, SA1968, SA0925, SA2420, SA1874, SA1231, SA1571, SA0562, SA0307, SA2428, SA2426, SA0821, SA0822, SA1043, SA1163, SA1225, SA1749, SA1046, SA1045, SA1891, SA1155, SA1412, SA1929, SA0346, SA0913, SA0910, SA0911, SA0937, SA0912, SA0938, SA1398, SA1232, SA0119, SA1417, SA1052, SA1858, SA1228, SA1227, SA1259, SA1487, SA0473, SA2375, SA1589, SA0472, SA1313, SA0224, SA0731, SA1927, SA2399, SA2304, SA1651, SA2337, SA2369, SA0328, SA0518, SA0817, SA0293, SA0915, SA1306, SA1142, SA2288, SA0727, SA1510, SA0924, SA1366, SA1365, SA1367, SA0760, SA1959, SA1915, SA2293, SA0997, SA1496, SA0486, SA1140, SA2294, SA2287, SA1377, SA1845, SA1494, SA1164, SA1166, SA0679, SA2469, SA2465, SA2467, SA2468, SA0512, SA0842, SA0843, SA0232, SA2395, SA1338, SA2155, SA1608, SA0344, SA0345, SA1553, SA0813, SA1598, SA0799, SA0802, SA0411, SA0578, SA0865, SA1728, SA1734, SA2185, SA2183, SA2184, SA2182, SA2427, SA1012, SA1348, SA1346, SA1347, SA0113, SA0439, SA0177, SA2202, SA2200, SA2201, SA0946, SA0944, SA0945, SA1349, SA1521, SA1995, SA0823, SA0728, SA0730, SA0361, SA2204, SA1965, SA1250, SA1126, SA2327, SA1735, SA0923, SA2464, SA0921, SA0920, SA0919, SA2466, SA0458, SA1270, SA1520, SA2410, SA1065, SA2127, SA2319, SA2318, SA2412, SA0347, SA0419, SA0996, SA0995, SA0994, SA1599, SA0594, SA0593, SA0596, SA0244, SA0522, SA0523, SA0595, SA0243, SA0592, SA0597, SA0795, SA0793, SA0796, SA0794, SA1994, SA1229, SA1154, SA1165, SA1177, SA1260, SA0311, SA0729, SA2162, SA0719, SA1913, SA0150, SA0159, SA1974, SA0457, SA2083, SA2086, SA2084, SA2087, SA2088, SA2082, SA2085